filtered-Reactions.tbl (DriesClose/Validation-PaRMMoSaHN): PWY-8279
Organism: an organism or community that the file does not name
54 reactions and 5 genes.

- ATP + CoA + Butyrate => H+ + AMP + PPi + Butyryl-CoA in the cytosol. Butanoate:CoA ligase (AMP-forming) (EC 6.2.1.3), no gene assigned.
- ATP + CoA + Palmitate => H+ + AMP + PPi + Palmitoyl-CoA in the cytosol. Palmitate:CoA ligase (AMP-forming) (EC 6.2.1.3), no gene assigned.
- ATP + CoA + fa1 => AMP + PPi + fa1coa in the cytosol. FACOAL140(ISO) (EC 6.2.1.3), no gene assigned.
- ATP + CoA + fa4 => AMP + PPi + fa4coa in the cytosol. FACOAL150(anteiso) (EC 6.2.1.3), no gene assigned.
- ATP + CoA + fa3 => AMP + PPi + fa3coa in the cytosol. FACOAL150(ISO) (EC 6.2.1.3), no gene assigned.
- ATP + CoA + fa6 => AMP + PPi + fa6coa in the cytosol. FACOAL160(ISO) (EC 6.2.1.3), no gene assigned.
- ATP + CoA + fa12 => AMP + PPi + fa12coa in the cytosol. FACOAL170(anteiso) (EC 6.2.1.3), no gene assigned.
- ATP + CoA + fa11 => AMP + PPi + fa11coa in the cytosol. FACOAL170(ISO) (EC 6.2.1.3), no gene assigned.
- H+ + Myristoyl-ACP + Malonyl-acyl-carrierprotein- => CO2 + 3-oxohexadecanoyl-acp + ACP in the cytosol. Tetradecanoyl-[acyl-carrier protein]:malonyl-[acyl-carrier-protein] C-acyltransferase (decarboxylating) (EC 2.3.1.179, 2.3.1.41), encoded by KMAKEL_15470 or KMAKEL_15480 or KMAKEL_19540 or KMAKEL_19550 or KMAKEL_19555.
- H+ + Butyryl-ACP + Malonyl-acyl-carrierprotein- => CO2 + 3-Oxohexanoyl-[acp] + ACP in the cytosol. butyryl-[acyl-carrier protein]:malonyl-[acyl-carrier-protein] C-acyltransferase (decarboxylating) (EC 2.3.1.179, 2.3.1.41), encoded by KMAKEL_15470 or KMAKEL_15480 or KMAKEL_19540 or KMAKEL_19550 or KMAKEL_19555.
- H+ + Decanoyl-ACP + Malonyl-acyl-carrierprotein- => CO2 + 3-oxododecanoyl-acp + ACP in the cytosol. Decanoyl-[acyl-carrier protein]:malonyl-[acyl-carrier-protein] C-acyltransferase (decarboxylating) (EC 2.3.1.179, 2.3.1.41), encoded by KMAKEL_15470 or KMAKEL_15480 or KMAKEL_19540 or KMAKEL_19550 or KMAKEL_19555.
- H+ + NADPH + (2E)-Octenoyl-[acp] => NADP + Octanoyl-ACP in the cytosol. Octanoyl-[acyl-carrier protein]:malonyl-CoA C-acyltransferase(decarboxylating, oxoacyl- and enoyl-reducing and thioester-hydrolysing) (EC 2.3.1.86, 2.3.1.85), encoded by KMAKEL_15470 or KMAKEL_19540.
- H+ + Octanoyl-ACP + Malonyl-acyl-carrierprotein- => CO2 + 3-oxodecanoyl-acp + ACP in the cytosol. Octanoyl-[acyl-carrier protein]:malonyl-[acyl-carrier-protein] C-acyltransferase (decarboxylating) (EC 2.3.1.179, 2.3.1.41), encoded by KMAKEL_15470 or KMAKEL_15480 or KMAKEL_19540 or KMAKEL_19550 or KMAKEL_19555.
- H+ + NADPH + (2E)-Dodecenoyl-[acp] => NADP + Dodecanoyl-ACP in the cytosol. Dodecanoyl-[acyl-carrier protein]: malonyl-CoA C-acyltransferase(decarboxylating, oxoacyl- and enoyl-reducing and thioester-hydrolysing) (EC 2.3.1.86, 2.3.1.85), encoded by KMAKEL_15470 or KMAKEL_19540.
- H+ + Dodecanoyl-ACP + Malonyl-acyl-carrierprotein- => CO2 + 3-oxotetradecanoyl-acp + ACP in the cytosol. dodecanoyl-[acyl-carrier-protein]:malonyl-[acyl-carrier-protein] C-acyltransferase (decarboxylating) (EC 2.3.1.179, 2.3.1.41), encoded by KMAKEL_15470 or KMAKEL_15480 or KMAKEL_19540 or KMAKEL_19550 or KMAKEL_19555.
- H+ + NADPH + (2E)-Hexenoyl-[acp] => NADP + Hexanoyl-ACP in the cytosol. Hexanoyl-[acyl-carrier protein]:oxoacyl- and enoyl-reducing and thioester-hydrolysing) (EC 2.3.1.86, 2.3.1.85), encoded by KMAKEL_15470 or KMAKEL_19540.
- H+ + Hexanoyl-ACP + Malonyl-acyl-carrierprotein- => CO2 + 3-oxooctanoyl-acp + ACP in the cytosol. hexanoyl-[acyl-carrier protein]:malonyl-[acyl-carrier-protein] C-acyltransferase (decarboxylating) (EC 2.3.1.179, 2.3.1.41), encoded by KMAKEL_15470 or KMAKEL_15480 or KMAKEL_19540 or KMAKEL_19550 or KMAKEL_19555.
- ATP + CoA + Myristic acid => H+ + AMP + PPi + Myristoyl-CoA in the cytosol. acyl-coenzyme A ligase (EC 6.2.1.3), no gene assigned.
- H+ + Malonyl-acyl-carrierprotein- + cis-dec-3-enoyl-[acyl-carrier protein] => CO2 + ACP + 3-oxo-cis-dodec-5-enoyl-[acyl-carrier protein] in the cytosol. 3-oxoacyl-[acyl-carrier-protein] synthase (n-C12:1) (EC 2.3.1.179, 2.3.1.41), encoded by KMAKEL_15480 or KMAKEL_19550 or KMAKEL_19555.
- H+ + Malonyl-acyl-carrierprotein- + cis-dodec-5-enoyl-[acyl-carrier protein] => CO2 + ACP + 3-oxo-cis-myristol-7-eoyl-[acyl-carrier protein] in the cytosol. 3-oxoacyl-[acyl-carrier-protein] synthase (n-C14:1) (EC 2.3.1.179, 2.3.1.41), encoded by KMAKEL_15480 or KMAKEL_19550 or KMAKEL_19555.
- H+ + Malonyl-acyl-carrierprotein- + Tetradecenoyl-ACP => CO2 + ACP + 3-oxo-cis-palm-9-eoyl-[acyl-carrier protein] in the cytosol. 3-oxoacyl-[acyl-carrier-protein] synthase (n-C16:1) (EC 2.3.1.179, 2.3.1.41), encoded by KMAKEL_15480 or KMAKEL_19550 or KMAKEL_19555.
- H+ + Malonyl-acyl-carrierprotein- + Palmitoyl-ACP => CO2 + ACP + 3-Oxooctadecanoyl-[acyl-carrier protein] in the cytosol. 3-oxoacyl-[acyl-carrier-protein] synthase (n-C18:0) (EC 2.3.1.179, 2.3.1.41), encoded by KMAKEL_15480 or KMAKEL_19550 or KMAKEL_19555.
- H+ + Malonyl-acyl-carrierprotein- + Hexadecenoyl-ACP => CO2 + ACP + 3-oxo-cis-vacc-11-enoyl-[acyl-carrier protein] in the cytosol. 3-oxoacyl-[acyl-carrier-protein] synthase (n-C18:1) (EC 2.3.1.179, 2.3.1.41), encoded by KMAKEL_15480 or KMAKEL_19550 or KMAKEL_19555.
- ATP [cytosol] + CoA [cytosol] + H+ [extracellular space] + Decanoate [extracellular space] => 2 H+ [cytosol] + AMP [cytosol] + PPi [cytosol] + Decanoyl-CoA [cytosol]. fatty-acid-CoA ligase (decanoate transport via vectoral Co-A coupling) (EC 6.2.1.3), no gene assigned.
- ATP [cytosol] + CoA [cytosol] + H+ [extracellular space] + ddca [extracellular space] => 2 H+ [cytosol] + AMP [cytosol] + PPi [cytosol] + Lauroyl-CoA [cytosol]. fatty-acid-CoA ligase (dodecanoate transport via vectoral Co-A coupling) (EC 6.2.1.3), no gene assigned.
- ATP [cytosol] + CoA [cytosol] + H+ [extracellular space] + Myristic acid [extracellular space] => 2 H+ [cytosol] + AMP [cytosol] + PPi [cytosol] + Myristoyl-CoA [cytosol]. fatty-acid-CoA ligase (tetradecanoate transport via vectoral Co-A coupling) (EC 6.2.1.3), no gene assigned.
- ATP [cytosol] + CoA [cytosol] + H+ [extracellular space] + tetradecenoate [extracellular space] => H+ [cytosol] + AMP [cytosol] + PPi [cytosol] + Tetradecenoyl-CoA [cytosol]. fatty-acid-CoA ligase (tetradecenoate transport via vectoral Co-A coupling) (EC 6.2.1.3), no gene assigned.
- ATP [cytosol] + CoA [cytosol] + H+ [extracellular space] + Palmitate [extracellular space] => 2 H+ [cytosol] + AMP [cytosol] + PPi [cytosol] + Palmitoyl-CoA [cytosol]. fatty-acid-CoA ligase (hexadecanoate transport via vectoral Co-A coupling) (EC 6.2.1.3), no gene assigned.
- ATP [cytosol] + CoA [cytosol] + H+ [extracellular space] + hexadecenoate [extracellular space] => H+ [cytosol] + AMP [cytosol] + PPi [cytosol] + Hexadecenoyl-CoA [cytosol]. fatty-acid-CoA ligase (hexadecenoate transport via vectoral Co-A coupling) (EC 6.2.1.3), no gene assigned.
- ATP [cytosol] + CoA [cytosol] + H+ [extracellular space] + ocdca [extracellular space] => 2 H+ [cytosol] + AMP [cytosol] + PPi [cytosol] + strcoa [cytosol]. fatty-acid-CoA ligase (octadecanoate transport via vectoral Co-A coupling) (EC 6.2.1.3), no gene assigned.
- ATP [cytosol] + CoA [cytosol] + H+ [extracellular space] + octadecenoate [extracellular space] => H+ [cytosol] + AMP [cytosol] + PPi [cytosol] + Octadecenoyl-CoA [cytosol]. fatty-acid-CoA ligase (octadecenoate transport via vectoral Co-A coupling) (EC 6.2.1.3), no gene assigned.
- ATP [cytosol] + CoA [cytosol] + H+ [extracellular space] + Hexanoate [extracellular space] => 2 H+ [cytosol] + AMP [cytosol] + PPi [cytosol] + Hexanoyl-CoA [cytosol]. fatty-acid-CoA ligase (hexanoate transport via vectoral Co-A coupling) (EC 6.2.1.3), no gene assigned.
- ATP [cytosol] + CoA [cytosol] + H+ [extracellular space] + octanoate [extracellular space] => 2 H+ [cytosol] + AMP [cytosol] + PPi [cytosol] + Octanoyl-CoA [cytosol]. fatty-acid-CoA ligase (octanoate transport via vectoral Co-A coupling) (EC 6.2.1.3), no gene assigned.
- ATP + CoA + octanoate => H+ + AMP + PPi + Octanoyl-CoA in the cytosol. octanoyl-CoA ligase (EC 6.2.1.3), no gene assigned.
- ATP + CoA + octadecynoate => AMP + PPi + Octadecynoyl-CoA in the cytosol. fatty-acid--CoA ligase (octadecynoate) (EC 6.2.1.3), no gene assigned.
- ATP + CoA + ocdca => H+ + AMP + PPi + strcoa in the cytosol. acyl-coenzyme A ligase (EC 6.2.1.3), no gene assigned.
- ATP + CoA + ddca => H+ + AMP + PPi + Lauroyl-CoA in the cytosol. acyl-coenzyme A ligase (EC 6.2.1.3), no gene assigned.
- ATP + CoA + Decanoate => H+ + AMP + PPi + Decanoyl-CoA in the cytosol. fatty-acid--CoA ligase (decanoate), peroxisomal (EC 6.2.1.3), no gene assigned.
- ATP + CoA + Fatty acid (Iso-C16:1) <=> H+ + AMP + PPi + Iso-C16:1 CoA in the cytosol. fatty-acid--CoA ligase (Iso-C16:1) (EC 6.2.1.3), no gene assigned.
- ATP + CoA + Fatty acid (Anteiso-C17:1) <=> H+ + AMP + PPi + Anteiso-C17:1 CoA in the cytosol. fatty-acid--CoA ligase (anteiso-C17:1) (EC 6.2.1.3), no gene assigned.
- ATP + CoA + Fatty acid (Iso-C17:1) <=> H+ + AMP + PPi + Iso-C17:1 CoA in the cytosol. fatty-acid--CoA ligase (Iso-C17:1) (EC 6.2.1.3), no gene assigned.
- ATP + CoA + fa1 => AMP + PPi + Iso-C14:0 CoA in the cytosol. fatty-acid--CoA ligase (Iso-C14:0) (EC 6.2.1.3), no gene assigned.
- ATP + CoA + fa4 => AMP + PPi + Anteiso-C15:0 CoA in the cytosol. fatty-acid--CoA ligase (anteiso-C15:0) (EC 6.2.1.3), no gene assigned.
- ATP + CoA + fa3 => AMP + PPi + Iso-C15:0 CoA in the cytosol. fatty-acid--CoA ligase (Iso-C15:0) (EC 6.2.1.3), no gene assigned.
- ATP + CoA + fa6 => AMP + PPi + Iso-C16:0 CoA in the cytosol. fatty-acid--CoA ligase (Iso-C16:0) (EC 6.2.1.3), no gene assigned.
- ATP + CoA + fa11 => AMP + PPi + Iso-C17:0 CoA in the cytosol. fatty-acid--CoA ligase (Iso-C17:0) (EC 6.2.1.3), no gene assigned.
- ATP + CoA + Oleate => H+ + AMP + PPi + cis-octadec-9-enoyl-coa in the cytosol. acyl coa transferase (c18:1(c9)) (EC 6.2.1.3), no gene assigned.
- 12 H+ + 8 NADPH + 4 Malonyl-acyl-carrierprotein- + Iso-C6:0 ACP => 4 CO2 + 4 H2O + 8 NADP + 4 ACP + Iso-C14:0 ACP in the cytosol. b-ketoacyl synthetase (Iso-C14:0) (EC 2.3.1.179, 2.3.1.41), encoded by KMAKEL_15480 or KMAKEL_19550 or KMAKEL_19555.
- 12 H+ + 8 NADPH + 4 Malonyl-acyl-carrierprotein- + Iso-C7:0 ACP => 4 CO2 + 4 H2O + 8 NADP + 4 ACP + iso-C15:0 ACP in the cytosol. b-ketoacyl synthetase (Iso-C15:0) (EC 2.3.1.179, 2.3.1.41), encoded by KMAKEL_15480 or KMAKEL_19550 or KMAKEL_19555.
- 15 H+ + 10 NADPH + 5 Malonyl-acyl-carrierprotein- + Fatty Acid (n-C5:0 ACP) => 5 CO2 + 5 H2O + 10 NADP + 5 ACP + pentadecanoyl-ACP (n-C15:0ACP) in the cytosol. b-ketoacyl synthetase (C15:0) (EC 2.3.1.179, 2.3.1.41), encoded by KMAKEL_15480 or KMAKEL_19550 or KMAKEL_19555.
- 15 H+ + 10 NADPH + 5 Malonyl-acyl-carrierprotein- + Iso-C6:0 ACP => 5 CO2 + 5 H2O + 10 NADP + 5 ACP + Iso-C16:0 ACP in the cytosol. b-ketoacyl synthetase (Iso-C16:0) (EC 2.3.1.179, 2.3.1.41), encoded by KMAKEL_15480 or KMAKEL_19550 or KMAKEL_19555.
- 18 H+ + 12 NADPH + 6 Malonyl-acyl-carrierprotein- + Fatty Acid (n-C5:0 ACP) => 6 CO2 + 6 H2O + 12 NADP + 6 ACP + heptadecanoyl-ACP (n-C17:0ACP) in the cytosol. b-ketoacyl synthetase (C17:0) (EC 2.3.1.179, 2.3.1.41), encoded by KMAKEL_15480 or KMAKEL_19550 or KMAKEL_19555.
- H+ + Malonyl-acyl-carrierprotein- => CO2 + Acetyl-ACP in the cytosol. MALONYL-ACPDECARBOX-RXN (EC 2.3.1.179, 2.3.1.41), encoded by KMAKEL_15480 or KMAKEL_19550 or KMAKEL_19555.
- H+ + Malonyl-acyl-carrierprotein- + Acetyl-ACP => CO2 + Acetoacetyl-ACP + ACP in the cytosol. Acyl-[acyl-carrier-protein]:malonyl-[acyl-carrier-protein] C-acyltransferase (decarboxylating) (EC 2.3.1.179, 2.3.1.41), encoded by KMAKEL_15470 or KMAKEL_15480 or KMAKEL_19540 or KMAKEL_19550 or KMAKEL_19555.